A KEGG organism pathway
Organism: Campylobacter jejuni subsp. jejuni IA3902 (Prokaryotes > Bacteria > Campylobacterota > Campylobacter)
Derived from the reference map by orthology, which does not show that the pathway is active here.

Reaction sequence 1
1) Malonyl-[acyl-carrier protein] => Malonyl-[acp] methyl ester. S-Adenosyl-L-methionine + Malonyl-[acyl-carrier protein] <=> S-Adenosyl-L-homocysteine + Malonyl-[acp] methyl ester (R09543, EC 2.1.1.197). Catalysed by malonyl-CoA O-methyltransferase: bioC (CJSA_0278).
2) Malonyl-[acp] methyl ester => 3-Ketoglutaryl-[acp] methyl ester. Malonyl-[acp] methyl ester + Malonyl-[acyl-carrier protein] <=> 3-Ketoglutaryl-[acp] methyl ester + CO2 + Acyl-carrier protein (R10115, EC 2.3.1.179). Catalysed by 3-oxoacyl-[acyl-carrier-protein] synthase II: fabF (CJSA_0414).
3) 3-Ketoglutaryl-[acp] methyl ester => 3-Hydroxyglutaryl-[acp] methyl ester. 3-Ketoglutaryl-[acp] methyl ester + NADPH + H+ <=> 3-Hydroxyglutaryl-[acp] methyl ester + NADP+ (R10116, EC 1.1.1.100). Catalysed by 3-oxoacyl-[acyl-carrier protein] reductase: fabG (CJSA_0407).
4) 3-Hydroxyglutaryl-[acp] methyl ester => Enoylglutaryl-[acp] methyl ester. 3-Hydroxyglutaryl-[acp] methyl ester <=> Enoylglutaryl-[acp] methyl ester + H2O (R10117, EC 4.2.1.59). Catalysed by 3-hydroxyacyl-[acyl-carrier-protein] dehydratase: fabZ (CJSA_0250).
5) Enoylglutaryl-[acp] methyl ester => Glutaryl-[acp] methyl ester. Enoylglutaryl-[acp] methyl ester + NADPH + H+ <=> Glutaryl-[acp] methyl ester + NADP+ (R10118, EC 1.3.1.10). Catalysed by enoyl-[acyl-carrier protein] reductase I: fabI (CJSA_1331).
6) Glutaryl-[acp] methyl ester => 3-Ketopimeloyl-[acp] methyl ester. Glutaryl-[acp] methyl ester + Malonyl-[acyl-carrier protein] <=> 3-Ketopimeloyl-[acp] methyl ester + CO2 + Acyl-carrier protein (R10119, EC 2.3.1.179). Catalysed by 3-oxoacyl-[acyl-carrier-protein] synthase II: fabF.
7) 3-Ketopimeloyl-[acp] methyl ester => 3-Hydroxypimeloyl-[acp] methyl ester. 3-Ketopimeloyl-[acp] methyl ester + NADPH + H+ <=> 3-Hydroxypimeloyl-[acp] methyl ester + NADP+ (R10120, EC 1.1.1.100). Catalysed by 3-oxoacyl-[acyl-carrier protein] reductase: fabG.
8) 3-Hydroxypimeloyl-[acp] methyl ester => Enoylpimeloyl-[acp] methyl ester. 3-Hydroxypimeloyl-[acp] methyl ester <=> Enoylpimeloyl-[acp] methyl ester + H2O (R10121, EC 4.2.1.59). Catalysed by 3-hydroxyacyl-[acyl-carrier-protein] dehydratase: fabZ.
9) Enoylpimeloyl-[acp] methyl ester => Pimeloyl-[acyl-carrier protein] methyl ester. Enoylpimeloyl-[acp] methyl ester + NADPH + H+ <=> Pimeloyl-[acyl-carrier protein] methyl ester + NADP+ (R10122, EC 1.3.1.10). Catalysed by enoyl-[acyl-carrier protein] reductase I: fabI.
10) Pimeloyl-[acyl-carrier protein] methyl ester => Pimeloyl-[acyl-carrier protein]. Pimeloyl-[acyl-carrier protein] methyl ester + H2O <=> Pimeloyl-[acyl-carrier protein] + Methanol (R09725, EC 3.1.1.85). Catalysed by pimeloyl-[acyl-carrier protein] methyl ester esterase: CJSA_0279.

Reaction sequence 2
1) Pimeloyl-[acyl-carrier protein] => 8-Amino-7-oxononanoate. Pimeloyl-[acyl-carrier protein] + L-Alanine <=> 8-Amino-7-oxononanoate + Acyl-carrier protein + CO2 (R10124, EC 2.3.1.47). Catalysed by 8-amino-7-oxononanoate synthase: bioF (CJSA_0280).
2) New starting compound: Pimeloyl-CoA => 8-Amino-7-oxononanoate. Pimeloyl-CoA + L-Alanine <=> 8-Amino-7-oxononanoate + CoA + CO2 (R03210, EC 2.3.1.47). Catalysed by 8-amino-7-oxononanoate synthase: bioF.
3) 8-Amino-7-oxononanoate => 7,8-Diaminononanoate. S-Adenosyl-L-methionine + 8-Amino-7-oxononanoate <=> S-Adenosyl-4-methylthio-2-oxobutanoate + 7,8-Diaminononanoate (R03231, EC 2.6.1.62). Catalysed by adenosylmethionine---8-amino-7-oxononanoate aminotransferase: bioA (CJSA_0281).
4) 7,8-Diaminononanoate => Dethiobiotin. ATP + 7,8-Diaminononanoate + CO2 <=> ADP + Orthophosphate + Dethiobiotin (R03182, EC 6.3.3.3). Catalysed by dethiobiotin synthetase: bioD (CJSA_0282).
5) Dethiobiotin => Biotin. Dethiobiotin + Sulfur donor + 2 S-Adenosyl-L-methionine + 2 e- + 2 H+ <=> Biotin + 2 L-Methionine + 2 5'-Deoxyadenosine (R01078, EC 2.8.1.6). Catalysed by biotin synthase: bioB (CJSA_1594).

Further reactions
  8-Amino-7-(carboxyamino)nonanoate => Dethiobiotin. 8-Amino-7-(carboxyamino)nonanoate + ATP <=> Dethiobiotin + ADP + Orthophosphate (R12934, EC 6.3.3.3). Catalysed by dethiobiotin synthetase: bioD.
  Biotin => Biotinyl-5'-AMP. ATP + Biotin <=> Diphosphate + Biotinyl-5'-AMP (R01074, EC 6.3.4.15). Catalysed by BirA family transcriptional regulator, biotin operon repressor / biotin---[acetyl-CoA-carboxylase] ligase: birA (CJSA_0090).
  Biotinyl-5'-AMP => Holo-[carboxylase]. Biotinyl-5'-AMP + Apo-[carboxylase] <=> AMP + Holo-[carboxylase] (R05145, EC 6.3.4.15). Catalysed by BirA family transcriptional regulator, biotin operon repressor / biotin---[acetyl-CoA-carboxylase] ligase: birA.

Name of this pathway: Biotin metabolism - Campylobacter jejuni subsp. jejuni IA3902
KEGG pathway cji00780
Class: Metabolism > Metabolism of cofactors and vitamins

Biotin (vitamin H or vitamin B7) is the essential cofactor of biotin-dependent carboxylases, such as pyruvate carboxylase and acetyl-CoA carboxylase. Mammals cannot synthesize biotin, while in bacteria, fungi, and plants it is synthesized from pimelate thioester through different pathways. In E. coli and many organisms, pimelate thioester is derived from malonyl-ACP. The pathway starts with the methylation to malonyl-ACP methyl ester, followed by the fatty acid chain elongation cycle to form pimeloyl-ACP methyl ester, which is then demethylated to form pimeloyl-ACP. Pimeloyl-ACP is converted to biotin through the final four steps in the biotin bicyclic ring assembly, which are conserved among biotin-producing organisms. In B. subtilis, biotin is derived from pimeloyl-ACP formed by oxidative cleavage of long-chain acyl-ACPs. Some bacteria synthesize biotin from pimeloyl-CoA derived from pimelate. Biotin is covalently attached to biotin-dependent carboxylase by biotin protein ligase, also known as holocarboxylase synthase in mammals, to form an active holocarboxylase. After degradation of the biotinylated carboxylase into biocytin, it is further degraded by biotinidase to release free biotin, which is recycled in holocarboxylase synthesis. Biotin is catabolized by beta-oxidation of the valeric acid side chain or oxidation of sulfur in the heterocyclic ring.

Modules complete in this genome
  Biotin biosynthesis, pimeloyl-ACP/CoA => biotin (M00123)
  Pimeloyl-ACP biosynthesis, BioC-BioH pathway, malonyl-ACP => pimeloyl-ACP (M00572)
